Nucleotide sugar metabolism in Enterococcus faecium EnGen0305
Subsystem of AGORA2 Enterococcus faecium EnGen0305, a genome-scale metabolic model of Enterococcus faecium EnGen0305, version 2.01. It holds 5 reactions and 10 genes.

- CDP-3,6-dideoxy-D-glucose <=> CDP-3,6-dideoxy-D-mannose in the cytosol. CDP-3,6-dideoxy-D-glucose 2-epimerase, encoded by WP_010778145.1 or UK3_RS09535.
- dTTP + D-Glucose 1-phosphate + proton => dTDP-glucose(2-) + Diphosphate in the cytosol. Glucose-1-Phosphate Thymidylyltransferase (EC 2.7.7.24), encoded by UK3_RS14215 or rfbA. MetaNetX MNXR69063.
- dTDP-glucose(2-) => dTDP-4-dehydro-6-deoxy-alpha-D-glucose(2-) + Water in the cytosol. DTDPglucose 4, 6-Dehydratase (EC 4.2.1.46), encoded by WP_002294532.1 or UK3_RS14205. MetaNetX MNXR5009.
- ADP + proton + alpha-D-Ribose 5-phosphate <=> ADPribose + hydrogenphosphate in the cytosol. ADP:D-ribose-5-phosphate adenylyltransferase, encoded by WP_002298530.1 or UK3_RS14130.
- ATP + alpha-D-Ribose 5-phosphate <=> ADP + proton + D-Ribose 1,5-bisphosphate in the cytosol. ATP:D-ribose-5-phosphate 1-phosphotransferase, encoded by WP_002300128.1 or UK3_RS15485.

Genes: WP_010778145.1, UK3_RS09535, UK3_RS14215, rfbA, WP_002298530.1, UK3_RS14130, WP_002300128.1, UK3_RS15485, WP_002294532.1, UK3_RS14205